SRR22360839_bin.5 (ParkinsonLab/Chicken_microbiome): 4-chlorocatechol degradation
Organism: an organism or community that the file does not name
3 reactions and 1 gene.

1. 3-oxoadipate:NAD+ oxidoreductase (rxn02141_c0), EC 1.3.1.32
   H+ + NADH + Maleylacetate → NAD + 3-Oxoadipate  (cytosol)
   Genes: k141_16491_4645_3191

2. 3-oxoadipate:NADP+ oxidoreductase (rxn02142_c0), EC 1.3.1.32
   H+ + NADPH + Maleylacetate → NADP + 3-Oxoadipate  (cytosol)
   Genes: k141_16491_4645_3191

3. maleylacetate reductase (rxn16086_c0), EC 1.3.1.32
   H+ + NADH + 5-Methylmaleylacetate → NAD + 2-Methyl-3-oxoadipate  (cytosol)
   Genes: k141_16491_4645_3191